Arginine and proline metabolism in Lachnospiraceae bacterium 2_1_46FAA
Subsystem of 742723.0 (lanl/friendlyNets), a genome-scale metabolic model of Lachnospiraceae bacterium 2_1_46FAA. It holds 11 reactions and 18 genes.
The model file names no subsystems; reactions are grouped by the subsystem or pathway that their identifiers have in BiGG, VMH, KEGG or MetaCyc, so a group may be only a fragment of its pathway.

1. Acetyl-CoA:L-glutamate N-acetyltransferase, EC 2.3.1.1
   Acetyl-CoA + L-Glutamate => N-Acetyl-L-glutamate + CoA + H+  (cytosol)
   Genes: EGG79644.1 or EGG80955.1 or EGG84280.1 or EGG85067.1 or EGG83801.1 or EGG85414.1

2. L-Arginine amidinohydrolase, EC 3.5.3.1
   L-Arginine + H2O => Urea + Ornithine  (cytosol)
   Genes: EGG83180.1

3. L-ornithine ammonia-lyase (cyclizing; L-proline-forming), EC 4.3.1.12
   Ornithine => NH3 + L-Proline  (cytosol)
   Genes: EGG80624.1 or EGG83596.1

4. L-Proline:NADP+ 5-oxidoreductase, EC 1.5.1.2
   NADP + L-Proline <=> 1-Pyrroline-5-carboxylate + NADPH + 2 H+  (cytosol)
   Genes: EGG80875.1

5. L-Proline:NAD+ 5-oxidoreductase, EC 1.5.1.2
   NAD + L-Proline <=> NADH + 2 H+ + 1-Pyrroline-5-carboxylate  (cytosol)
   Genes: EGG80875.1

6. proline racemase, EC 5.1.1.4
   L-Proline <=> D-Proline  (cytosol)
   Genes: EGG82993.1

7. 5-Aminopentanoate:lipoate oxidoreductase (cyclizing), EC 1.21.4.1, 1.4.1.12
   5-Aminopentanoate + Lipoate <=> D-Proline + Dihydrolipoate  (cytosol)
   Genes: EGG82990.1 or EGG82987.1 or EGG82986.1 or EGG82990.1 or EGG82987.1 or EGG82986.1 or EGG82988.1

8. N2-Acetyl-L-ornithine amidohydrolase, EC 3.5.1.14, 3.5.1.16
   N-Acetylornithine + H2O <=> Acetate + Ornithine  (cytosol)
   Genes: EGG84017.1 or EGG83027.1

9. N-acetyl-L-citrulline amidohydrolase, EC 3.5.1.16
   N-Acetyl-L-citrulline + H2O <=> Acetate + Citrulline  (cytosol)
   Genes: EGG84017.1 or EGG83027.1

10. Carbamoyl-phosphate:L-ornithine carbamoyltransferase, EC 2.1.3.3
   Ornithine + Carbamoylphosphate => Citrulline + Phosphate + H+  (cytosol)
   Genes: EGG82440.1

11. L-glutamate 5-semialdehyde dehydratase (spontaneous)
   L-Glutamate5-semialdehyde => H2O + H+ + 1-Pyrroline-5-carboxylate  (cytosol)